31753 (SBRG/Pseudomonas_putida_GEMs): Biosynthesis of steroids
Organism: an organism or community that the file does not name
3 reactions and 4 genes.
The model file names no subsystems; reactions are grouped by the subsystem or pathway that their identifiers have in BiGG, VMH, KEGG or MetaCyc, so a group may be only a fragment of its pathway.

1. 2-C-methyl-D-erythritol 4-phosphate cytidylyltransferase (CMS), EC 2.7.7.60
   2-C-methyl-D-erythritol 4-phosphate + H+ + CTP → 4-(cytidine 5'-diphospho)-2-C-methyl-D-erythritol + Diphosphate  (cytosol)
   Genes: PP_1614 or 12633_01184

2. 2-C-methyl-D-erythritol 2,4-cyclodiphosphate synthase (MCS), EC 4.6.1.12
   2-phospho-4-(cytidine 5'-diphospho)-2-C-methyl-D-erythritol → 2-C-methyl-D-erythritol 2,4-cyclodiphosphate + CMP  (cytosol)
   Genes: PP_1618

3. 1-deoxy-D-xylulose-5-phosphate reductoisomerase (DXRI), EC 1.1.1.267
   1-deoxy-D-xylulose 5-phosphate + H+ + NADPH → 2-C-methyl-D-erythritol 4-phosphate + NADP+  (chloroplast)
   Genes: 12633_01168